Cardiolipin Biosynthesis CL(a-13:0/18:2(9Z,11Z)/18:2(9Z,11Z)/i-20:0)[rac] (SMP0351029)

Organism: Homo sapiens
Category: Metabolite Pathway / Metabolic

Summary:
Cardiolipin (CL) is an important component of the inner mitochondrial membrane where it constitutes about 20% of the total lipid composition. It is essential for the optimal function of numerous enzymes that are involved in mitochondrial energy metabolism (Wikipedia). Cardiolipin biosynthesis occurs mainly in the mitochondria, but there also exists an alternative synthesis route for CDP-diacylglycerol that takes place in the endoplasmic reticulum. This second route may supplement this pathway. All membrane-localized enzymes are coloured dark green in the image. First, dihydroxyacetone phosphate (or glycerone phosphate) from glycolysis is used by the cytosolic enzyme glycerol-3-phosphate dehydrogenase [NAD(+)] to synthesize sn-glycerol 3-phosphate. Second, the mitochondrial outer membrane enzyme glycerol-3-phosphate acyltransferase esterifies an acyl-group to the sn-1 position of sn-glycerol 3-phosphate to form 1-acyl-sn-glycerol 3-phosphate (lysophosphatidic acid or LPA). Third, the enzyme 1-acyl-sn-glycerol-3-phosphate acyltransferase converts LPA into phosphatidic acid (PA or 1,2-diacyl-sn-glycerol 3-phosphate) by esterifying an acyl-group to the sn-2 position of the glycerol backbone. PA is then transferred to the inner mitochondrial membrane to continue cardiolipin synthesis. Fourth, magnesium-dependent phosphatidate cytidylyltransferase catalyzes the conversion of PA into CDP-diacylglycerol. Fifth, CDP-diacylglycerol--glycerol-3-phosphate 3-phosphatidyltransferase synthesizes phosphatidylglycerophosphate (PGP). Sixth, phosphatidylglycerophosphatase and protein-tyrosine phosphatase dephosphorylates PGP to form phosphatidylglycerol (PG). Last, cardiolipin synthase catalyzes the synthesis of cardiolipin by transferring a phosphatidyl group from a second CDP-diacylglycerol to PG. It requires a divalent metal cation cofactor.

Proteins:
Glycerol-3-phosphate dehydrogenase [NAD(+)], cytoplasmic (GPD1, P21695); 1-Acyl-sn-glycerol-3-phosphate acyltransferase epsilon (AGPAT5, Q9NUQ2); Phosphatidate cytidylyltransferase 2 (CDS2, O95674); CDP-diacylglycerol--glycerol-3-phosphate 3-phosphatidyltransferase, mitochondrial (PGS1, Q32NB8); Phosphatidylglycerophosphatase and protein-tyrosine phosphatase 1 (PTPMT1, Q8WUK0); Cardiolipin synthase (CRLS1, Q9UJA2); Glycerol-3-phosphate acyltransferase

Genes in the diagram:
GPAM

Metabolites:
(9Z,11Z)-Octadecadienoyl-CoA; Anteisotridecanoyl-CoA; CDP-DG(18:2(9Z,11Z)/i-20:0); CDP-DG(a-13:0/18:2(9Z,11Z)); Coenzyme A; Cytidine monophosphate; Cytidine triphosphate; Dihydroxyacetone phosphate; Glycerol 3-phosphate; Hydrogen Ion; LysoPA(a-13:0/0:0); NAD; NADH; PA(a-13:0/18:2(9Z,11Z)); PG(16:0/16:0); PGP(a-13:0/18:2(9Z,11Z)); Phosphate; Pyrophosphate; Water

Reactions among these elements:
1. Dihydroxyacetone phosphate + NADH => Glycerol 3-phosphate + NAD; catalysed by Glycerol-3-phosphate dehydrogenase [NAD(+)], cytoplasmic (GPD1)
2. Anteisotridecanoyl-CoA + Glycerol 3-phosphate => Coenzyme A + LysoPA(a-13:0/0:0); catalysed by Glycerol-3-phosphate acyltransferase (GPAM)
3. LysoPA(a-13:0/0:0) + (9Z,11Z)-Octadecadienoyl-CoA => PA(a-13:0/18:2(9Z,11Z)) + Coenzyme A; catalysed by 1-Acyl-sn-glycerol-3-phosphate acyltransferase epsilon (AGPAT5)
4. Cytidine triphosphate + PA(a-13:0/18:2(9Z,11Z)) => Pyrophosphate + CDP-DG(a-13:0/18:2(9Z,11Z)); catalysed by Phosphatidate cytidylyltransferase 2 (CDS2)
5. CDP-DG(a-13:0/18:2(9Z,11Z)) + Glycerol 3-phosphate => PGP(a-13:0/18:2(9Z,11Z)) + Cytidine monophosphate; catalysed by CDP-diacylglycerol--glycerol-3-phosphate 3-phosphatidyltransferase, mitochondrial (PGS1)

References:
PMID 16678169, PMID 21173190, PMID 22409430, PMID 18238778, PMID 16460752, PMID 24549054, PMID 7772607, PMID 14702039, PMID 17974005